Pathway: Ribosome - Histophilus somni 129PT
KEGG pathway hso03010
Organism: Histophilus somni 129PT (Prokaryotes > Bacteria > other Gammaproteobacteria > Histophilus)
Derived from the reference map by orthology, which does not show that the pathway is active here.
Class: Genetic Information Processing > Translation

## Genes
rpsA (HS_0976): 30S ribosomal protein S1 [K02945]
rpsB (HS_1088): 30S ribosomal protein S2 [K02967]
rpsC (HS_0065): 30S ribosomal protein S3 [K02982]
rpsD (HS_0083): 30S ribosomal protein S4 [K02986]
rpsE (HS_0077): 30S ribosomal protein S5 [K02988]
rpsF (HS_1438): 30S ribosomal protein S6 [K02990]
rpsG (HS_1646): 30S ribosomal protein S7 [K02992]
rpsH (HS_0074): 30S ribosomal protein S8 [K02994]
rpsI (HS_0753): 30S ribosomal protein S9 [K02996]
rpsJ (HS_0058): SSU ribosomal protein S10P [K02946]
rpsK (HS_0082): 30S ribosomal protein S11 [K02948]
rpsL (HS_1647): 30S ribosomal protein S12 [K02950]
rpsM (HS_0081): 30S ribosomal protein S13 [K02952]
rpsN (HS_0073): 30S ribosomal protein S14 [K02954]
rpsO (HS_0477): 30S ribosomal protein S15 [K02956]
rpsP (HS_0293): 30S ribosomal protein S16 [K02959]
rpsQ (HS_0068): 30S ribosomal protein S17 [K02961]
rpsR (HS_1436): 30S ribosomal protein S18 [K02963]
rpsS (HS_0063): 30S ribosomal protein S19 [K02965]
rpsT (HS_0416): 30S ribosomal protein S20 [K02968]
rpsU (HS_1237): 30S ribosomal protein S21 [K02970]
rplA (HS_0170): 50S ribosomal protein L1 [K02863]
rplB (HS_0062): 50S ribosomal protein L2 [K02886]
rplC (HS_0059): 50S ribosomal protein L3 [K02906]
rplD (HS_0060): 50S ribosomal protein L4 [K02926]
rplE (HS_0072): 50S ribosomal protein L5 [K02931]
rplF (HS_0075): 50S ribosomal protein L6 [K02933]
rplL (HS_0172): 50S ribosomal protein L7/L12 [K02935]
rplI (HS_1435): 50S ribosomal protein L9 [K02939]
rplJ (HS_0171): 50S ribosomal protein L10 [K02864]
rplK (HS_0169): 50S ribosomal protein L11 [K02867]
rplM (HS_0752): 50S ribosomal protein L13 [K02871]
rplN (HS_0070): 50S ribosomal protein L14 [K02874]
rplO (HS_0079): 50S ribosomal protein L15 [K02876]
rplP (HS_0066): 50S ribosomal protein L16 [K02878]
rplQ (HS_0085): 50S ribosomal protein L17 [K02879]
rplR (HS_0076): 50S ribosomal protein L18 [K02881]
rplS (HS_0296): 50S ribosomal protein L19 [K02884]
rplT (HS_0875): 50S ribosomal protein L20 [K02887]
rplU (HS_0245): 50S ribosomal protein L21 [K02888]
rplV (HS_0064): 50S ribosomal protein L22 [K02890]
rplW (HS_0061): 50S ribosomal protein L23 [K02892]
rplX (HS_0071): 50S ribosomal protein L24 [K02895]
rplY (HS_0873): 50S ribosomal protein L25 [K02897]
rpmA (HS_0246): 50S ribosomal protein L27 [K02899]
rpmB (HS_0145): 50S ribosomal protein L28 [K02902]
rpmC (HS_0067): 50S ribosomal protein L29 [K02904]
rpmD (HS_0078): 50S ribosomal protein L30 [K02907]
rpmE (HS_1472): 50S ribosomal protein L31P [K02909]
rpmF (HS_0163a): 50S ribosomal protein L32 [K02911]
rpmG (HS_0145a): 50S ribosomal protein L33 [K02913]
rpmH (HS_0135a): 50S ribosomal protein L34 [K02914]
rpmI (HS_0876): 50S ribosomal protein L35 [K02916]
rpmJ (HS_0080a): 50S ribosomal protein L36 [K02919]
HS_r16S01: 16S ribosomal RNA [K01977]
HS_r16S04: 16S ribosomal RNA [K01977]
HS_r16S02: 16S ribosomal RNA [K01977]
HS_r16S03: 16S ribosomal RNA [K01977]
HS_r16S05: 16S ribosomal RNA [K01977]
HS_r5S06: 5S ribosomal RNA [K01985]
HS_r5S01: 5S ribosomal RNA [K01985]
HS_r5S04: 5S ribosomal RNA [K01985]
HS_r5S05: 5S ribosomal RNA [K01985]
HS_r5S02: 5S ribosomal RNA [K01985]
HS_r5S03: 5S ribosomal RNA [K01985]
